Pyruvate metabolism in Salmonella enterica subsp enterica serovar Heidelberg str 41566
Subsystem of AGORA2 Salmonella enterica subsp enterica serovar Heidelberg str 41566, a genome-scale metabolic model of Salmonella enterica subsp enterica serovar Heidelberg str 41566, version 2.01. It holds 34 reactions and 66 genes.

- H2O + S-(2-Hydroxyacyl)glutathione <=> 2-Hydroxy carboxylate + Reduced glutathione in the cytosol. S-(2-Hydroxyacyl)glutathione hydrolase, encoded by WP_000286126.1.
- Reduced glutathione + methylglyoxal => (R)-S-lactoylglutathionate(1-) in the cytosol. Lactoylglutathione Lyase (EC 4.4.1.5), encoded by SEEH1566_RS38380 or WP_001237787.1. Rhea 19072; KEGG R02530; MetaNetX MNXR100355.
- H2O + (R)-S-lactoylglutathionate(1-) => Reduced glutathione + H+ + D-lactate in the cytosol. Hydroxyacylglutathione Hydrolase (EC 3.1.2.6), encoded by (WP_001052773.1 or SEEH1566_RS43540) or WP_000286126.1. Rhea 25248; KEGG R01736; MetaNetX MNXR100353.
- 2 Ferricytochrome c + D-lactate => 2 Ferrocytochrome C + 2 H+ + Pyruvate in the cytosol. D-Lactate dehydrogenase irreversible (EC 1.1.2.4, 1.1.2.5), encoded by SEEH1566_RS39415 or WP_000095233.1 or SEEH1566_RS42290. MetaNetX MNXR68632.
- 2-Oxobutanoate + H+ + Pyruvate => (S)-2-Aceto-2-hydroxybutanoate + CO2 in the cytosol. 2-aceto-2-hydroxybutanoate synthase (EC 2.2.1.6), encoded by WP_000168439.1. MetaNetX MNXR76182.
- Acetylenedicarboxylate + H2O + H+ <=> CO2 + Pyruvate in the cytosol. acetylenedicarboxylate carboxy-lyase (pyruvate-forming), encoded by WP_001173258.1.
- D-lactate + NAD+ <=> H+ + NADH + Pyruvate in the cytosol. D-Lactate Dehydrogenase (EC 1.1.1.28), encoded by (SEEH1566_RS39415 or SEEH1566_RS42290 or WP_000095233.1) or (SEEH1566_RS39415 or SEEH1566_RS42290 or WP_000095233.1). Rhea 16372; KEGG R00704; MetaNetX MNXR101037.
- CoA + Pyruvate => Acetyl-CoA + Formate in the cytosol. pyruvate formate lyase (EC 2.3.1.54), encoded by (SEEH1566_RS27360 or SEEH1566_RS29310 or SEEH1566_RS37530) or (SEEH1566_RS37520 or SEEH1566_RS29305). MetaNetX MNXR4175.
- Acetaldehyde + CoA + NAD+ <=> Acetyl-CoA + H+ + NADH in the cytosol. acetaldehyde dehydrogenase (acetylating) (EC 1.2.1.10), encoded by SEEH1566_RS42765 or SEEH1566_RS32240. MetaNetX MNXR353.
- Acetyl-CoA + Carboxybiotin-carboxyl-carrier protein => Holocarboxylase (biotin covalent bound to Lys residue of apoC) + Malonyl-CoA in the cytosol. Acetyl-CoA:carbon-dioxide ligase (ADP-forming) (EC 6.4.1.2), encoded by SEEH1566_RS35320 and SEEH1566_RS48000. MetaNetX MNXR48676.
- Acetyl-CoA + CO2 + Reduced ferredoxin <=> CoA + Oxidized ferredoxin + H+ + Pyruvate in the cytosol. Pyruvate-flavodoxin oxidoreductase (EC 1.2.7.-) (EC 1.2.7.1), encoded by SEEH1566_RS39430. MetaNetX MNXR84837.
- H2O + Pyruvate + Ubiquinone-8 => Acetate + CO2 + Ubiquinol-8 in the cytosol. pyruvate oxidase (EC 1.2.2.2), encoded by SEEH1566_RS29040. MetaNetX MNXR55841.
- Acetate + ATP <=> Acetyl phosphate + ADP in the cytosol. acetate kinase (EC 2.7.2.1), encoded by (SEEH1566_RS27365 or SEEH1566_RS47850 or WP_000095689.1) or (WP_000120647.1 or WP_001001855.1 or SEEH1566_RS27365). MetaNetX MNXR390.
- Acetyl phosphate + H2O => Acetate + H+ + phosphate in the cytosol. acylphosphatase (2) (EC 3.6.1.7), encoded by SEEH1566_RS46970. MetaNetX MNXR461.
- Acetate + Diphosphate => Acetyl phosphate + phosphate in the cytosol. Pyrophosphate:acetate phosphotransferase, encoded by SEEH1566_RS45765 or WP_000855337.1 or SEEH1566_RS44695 or WP_000428751.1. MetaNetX MNXR8294.
- Acetyl-CoA + phosphate <=> Acetyl phosphate + CoA in the cytosol. phosphotransacetylase (EC 2.3.1.8), encoded by WP_000582915.1 or SEEH1566_RS47855 or WP_000086692.1. MetaNetX MNXR4502.
- H+ + Pyruvate => Acetaldehyde + CO2 in the cytosol. pyruvate decarboxylase (EC 4.1.1.1), encoded by SEEH1566_RS43280 or SEEH1566_RS43280. MetaNetX MNXR4550.
- H+ + O2 + phosphate + Pyruvate => Acetyl phosphate + CO2 + Hydrogen peroxide in the cytosol. pyruvate oxidase (EC 1.2.3.3), encoded by WP_000815309.1. MetaNetX MNXR4372.
- D-lactate + Ubiquinone-8 => Pyruvate + Ubiquinol-8 in the cytosol. D-lactate dehydrogenase (EC 1.1.2.4), encoded by SEEH1566_RS42290 or WP_000095233.1 or SEEH1566_RS39415. MetaNetX MNXR69308.
- (3S)-citramalyl-CoA(5-) <=> H2O + itaconyl-CoA(5-) in the cytosol. L-Citramalyl-CoA hydro-lyase, encoded by SEEH1566_RS36835.
- Aminoacetaldehyde + H2O + NAD+ <=> Glycine + 2 H+ + NADH in the cytosol. aldehyde dehydrogenase (aminoacetaldehyde, nad[c]) (EC 1.2.1.3), encoded by WP_000183988.1 or WP_001097680.1 or WP_000153505.1 or SEEH1566_RS26805. MetaNetX MNXR27865.
- (R)-Acetoin <=> (S)-Acetoin in the cytosol. (R)-Acetoin racemase, encoded by WP_000057267.1 or SEEH1566_RS36405 or SEEH1566_RS33355 or SEEH1566_RS26275 or WP_000816287.1.
- CO2 + NADH + Succinyl-CoA => 2-Oxoglutarate + CoA + NAD+ in the cytosol. 2-Oxogluterate synthase (EC 1.2.4.2, 1.8.1.4, 2.3.1.61), encoded by SEEH1566_RS35905 or SEEH1566_RS35900 or WP_000972962.1. MetaNetX MNXR595.
- D-Glyceraldehyde + H+ + NADH <=> Glycerol + NAD+ in the cytosol. alcohol dehydrogenase (glycerol) (EC 1.1.1.1), encoded by WP_000152574.1 or SEEH1566_RS28020 or SEEH1566_RS39035 or SEEH1566_RS42765 or WP_000864920.1. MetaNetX MNXR68334.
- enol-Oxaloacetate <=> Acetylenedicarboxylate + H2O in the cytosol. 2-Hydroxyethylenedicarboxylate hydro-lyase, encoded by WP_001173258.1.
- H2O + (S)-lactaldehyde + NAD+ => 2 H+ + L-lactate + NADH in the cytosol. Lactaldehyde Dehydrogenase (EC 1.2.1.22), encoded by SEEH1566_RS34320 or SEEH1566_RS32705. Rhea 14280; KEGG R01446; MetaNetX MNXR101018.
- L-lactate => Acetaldehyde + Formate in the cytosol. S lactate acetaldehyde lyase formate forming, encoded by SEEH1566_RS27635.
- 2 Ferricytochrome c + L-lactate => 2 Ferrocytochrome C + 2 H+ + Pyruvate in the cytosol. L-Lactate dehydrogenase, irreversible, encoded by SEEH1566_RS34390.
- L-lactate + Ubiquinone-8 => Pyruvate + Ubiquinol-8 in the cytosol. L-Lactate dehydrogenase (ubiquinone) (EC 1.1.2.3), encoded by SEEH1566_RS34390. MetaNetX MNXR55668.
- L-lactate + Menaquinone 8 => Menaquinol 8 + Pyruvate in the cytosol. L-Lactate dehydrogenase (menaquinone) (EC 1.1.2.3), encoded by SEEH1566_RS34390. MetaNetX MNXR69304.
- glycolaldehyde + H+ + NADH <=> 1,2-Ethanediol + NAD+ in the cytosol. Lactaldehyde reductase (glycolaldehyde), encoded by WP_000013557.1 or SEEH1566_RS25960 or WP_000009250.1. MetaNetX MNXR14888.
- L-malate + NADP+ => CO2 + NADPH + Pyruvate in the cytosol. Malic Enzyme (NADP) (EC 1.1.1.40), encoded by WP_000344299.1 or SEEH1566_RS32280. Rhea 18256; KEGG R00216; MetaNetX MNXR101443.
- Dihydroxyacetone phosphate => methylglyoxal + phosphate in the cytosol. Methylglyoxal Synthase (EC 4.2.3.3), encoded by WP_000424187.1 or SEEH1566_RS46935. Rhea 17940; KEGG R01016; MetaNetX MNXR101551.
- CO2 + H2O + Phosphoenolpyruvate => H+ + Oxaloacetate + phosphate in the cytosol. phosphoenolpyruvate carboxylase (EC 4.1.1.31), encoded by WP_001005548.1 or SEEH1566_RS36240.

Genes: WP_000286126.1, SEEH1566_RS36835, WP_000183988.1, WP_001097680.1, WP_000153505.1, SEEH1566_RS26805, SEEH1566_RS42765, SEEH1566_RS32240, SEEH1566_RS35320, SEEH1566_RS48000, WP_000168439.1, SEEH1566_RS27365, SEEH1566_RS47850, WP_000095689.1, WP_000120647.1, WP_001001855.1, WP_001173258.1, WP_000057267.1, SEEH1566_RS36405, SEEH1566_RS33355, SEEH1566_RS26275, WP_000816287.1, SEEH1566_RS46970, SEEH1566_RS35905, SEEH1566_RS35900, WP_000972962.1, WP_000152574.1, SEEH1566_RS28020, SEEH1566_RS39035, WP_000864920.1, SEEH1566_RS39415, WP_000095233.1, SEEH1566_RS42290, WP_001052773.1, SEEH1566_RS43540, SEEH1566_RS27635, SEEH1566_RS34320, SEEH1566_RS32705, WP_000013557.1, SEEH1566_RS25960, WP_000009250.1, SEEH1566_RS38380, WP_001237787.1, SEEH1566_RS34390, WP_000344299.1, SEEH1566_RS32280, WP_000424187.1, SEEH1566_RS46935, SEEH1566_RS27360, SEEH1566_RS29310, SEEH1566_RS37530, SEEH1566_RS37520, SEEH1566_RS29305, SEEH1566_RS39430, SEEH1566_RS29040, WP_001005548.1, SEEH1566_RS36240, SEEH1566_RS45765, WP_000855337.1, SEEH1566_RS44695, WP_000428751.1, WP_000582915.1, SEEH1566_RS47855, WP_000086692.1, SEEH1566_RS43280, WP_000815309.1